Path2Models BMID000000141031: genome-scale metabolic model of Bacillus thuringiensis serovar chinensis CT-43
Generated automatically from KEGG and MetaCyc with the SuBliMinaL Toolbox for the Path2Models project (PMID 24180668). The file also holds 974 placeholder transport steps without genes, one for each metabolite, which are not listed.

The model has 1012 reactions, 1890 metabolites and 741 genes. Metabolites by compartment: intracellular 929, extracellular 928, biomass 33.
The model assigns no subsystems; reactions are grouped by the KEGG pathway of their KEGG reaction, so a group may be only a fragment of its pathway. Arrows are two-way because the pipeline did not curate directions.

Subsystems (reactions, genes):
- Purine metabolism: 81, 68
- Pyrimidine metabolism: 69, 60
- Arginine and proline metabolism: 49, 54
- Cysteine and methionine metabolism: 46, 51
- Fatty acid biosynthesis: 43, 25
- Glycolysis / Gluconeogenesis: 42, 58
- Pyruvate metabolism: 37, 63
- Amino sugar and nucleotide sugar metabolism: 35, 39
- Alanine, aspartate and glutamate metabolism: 32, 34
- Phenylalanine, tyrosine and tryptophan biosynthesis: 31, 23
- Pentose phosphate pathway: 27, 26
- Folate biosynthesis: 27, 24
- Citrate cycle (TCA cycle): 26, 36
- Carbon fixation pathways in prokaryotes: 26, 55
- Aminoacyl-tRNA biosynthesis: 26, 35
- Glycine, serine and threonine metabolism: 25, 44
- Valine, leucine and isoleucine biosynthesis: 24, 17
- Glycerophospholipid metabolism: 24, 24
- Methane metabolism: 23, 44
- Starch and sucrose metabolism: 23, 22
- Reactions with no subsystem: 23, 54
- Glyoxylate and dicarboxylate metabolism: 23, 30
- Butanoate metabolism: 22, 35
- One carbon pool by folate: 22, 14
- Valine, leucine and isoleucine degradation: 21, 25
- Nitrogen metabolism: 21, 23
- Propanoate metabolism: 20, 26
- Fatty acid degradation: 19, 11
- Tryptophan metabolism: 19, 21
- Pantothenate and CoA biosynthesis: 19, 24
- Porphyrin and chlorophyll metabolism: 19, 21
- Carbon fixation in photosynthetic organisms: 18, 21
- Terpenoid backbone biosynthesis: 17, 16
- Tyrosine metabolism: 17, 11
- Lysine biosynthesis: 17, 20
- Biotin metabolism: 17, 20
- Ubiquinone and other terpenoid-quinone biosynthesis: 16, 16
- Histidine metabolism: 16, 18
- Nicotinate and nicotinamide metabolism: 16, 13
- Fructose and mannose metabolism: 15, 14
- Fatty acid elongation: 14, 7
- Peptidoglycan biosynthesis: 14, 18
- Thiamine metabolism: 13, 14
- Galactose metabolism: 12, 12
- Phenylalanine metabolism: 12, 15
- Selenocompound metabolism: 12, 16
- Sulfur metabolism: 10, 10
- Inositol phosphate metabolism: 9, 7
- Glutathione metabolism: 9, 9
- Glycerolipid metabolism: 9, 10
- Riboflavin metabolism: 9, 7
- Vitamin B6 metabolism: 9, 5
- D-Glutamine and D-glutamate metabolism: 7, 10
- beta-Alanine metabolism: 7, 6
- Streptomycin biosynthesis: 7, 7
- Biosynthesis of unsaturated fatty acids: 6, 15
- Lysine degradation: 6, 10
- Benzoate degradation: 6, 9
- C5-Branched dibasic acid metabolism: 6, 11
- Aminobenzoate degradation: 5, 8
- Cyanoamino acid metabolism: 4, 8
- Taurine and hypotaurine metabolism: 4, 7
- Phosphonate and phosphinate metabolism: 4, 5
- D-Alanine metabolism: 4, 8
- Polyketide sugar unit biosynthesis: 4, 4
- Lipoic acid metabolism: 4, 3
- Pentose and glucuronate interconversions: 3, 5
- Synthesis and degradation of ketone bodies: 3, 5
- Biosynthesis of siderophore group nonribosomal peptides: 3, 4
- Glucosinolate biosynthesis: 3, 3
- Isoquinoline alkaloid biosynthesis: 3, 5
- Styrene degradation: 3, 4
- D-Arginine and D-ornithine metabolism: 3, 2
- Chloroalkane and chloroalkene degradation: 3, 4
- Ascorbate and aldarate metabolism: 2, 3
- Penicillin and cephalosporin biosynthesis: 2, 3
- Novobiocin biosynthesis: 2, 4
- Tropane, piperidine and pyridine alkaloid biosynthesis: 2, 3
- Dioxin degradation: 2, 2
- Xylene degradation: 2, 2
- Arachidonic acid metabolism: 2, 1
- Naphthalene degradation: 2, 2
- Sesquiterpenoid and triterpenoid biosynthesis: 2, 1
- Primary bile acid biosynthesis: 2, 1
- Ether lipid metabolism: 2, 1
- Retinol metabolism: 2, 1
- Caprolactam degradation: 1, 1
- Benzoxazinoid biosynthesis: 1, 1
- Butirosin and neomycin biosynthesis: 1, 1
- Biosynthesis of vancomycin group antibiotics: 1, 1
- Tetracycline biosynthesis: 1, 7
- Aflatoxin biosynthesis: 1, 7
- Chlorocyclohexane and chlorobenzene degradation: 1, 2
- Zeatin biosynthesis: 1, 1
- Biosynthesis of ansamycins: 1, 2
- Geraniol degradation: 1, 1

Biomass reaction BIOMASS_REACTION: glycine + L-tyrosine zwitterion + L-aspartate(1-) + L-lysinium(1+) + L-threonine zwitterion + L-isoleucine zwitterion + L-leucine zwitterion + L-valine zwitterion + L-argininium(1+) + L-asparagine zwitterion + glutamate(1-) + L-glutamine zwitterion + L-proline + L-histidine zwitterion + L-alanine zwitterion + L-serine + L-cysteine zwitterion + L-methionine zwitterion + L-phenylalanine + L-tryptophan zwitterion + AMP + GMP(3-) + CMP + UMP(2-) + dAMP + dGMP(2-) + dCMP(2-) + dTMP + glycogen + ATP => ADP + phosphate + biomass